211880.31 (emmamglass/PATHGENN): Selenocompound metabolism
Organism: Leptospira interrogans serovar Canicola
7 reactions and 21 genes.
The model file names no subsystems; reactions are grouped by the subsystem or pathway that their identifiers have in BiGG, VMH, KEGG or MetaCyc, so a group may be only a fragment of its pathway.
The model names genes by KEGG entries, such as aol:S58_11700. These are probably homologs, not this organism's own genes.

1. ATP:selenate adenylyltransferase (rxn23129_c), EC 2.7.7.4
   Selenate + ATP <-> PPi + Adenylylselenate  (cytosol)
   Genes: aol:S58_11700 or gao:A2G06_08380 or mtea:DK419_27425 or malg:MALG_02854 or mym:A176_004709 or tmo:TMO_0687 or trb:HB776_07385 or mee:DA075_27050 or nmv:NITMOv2_0338 or lil:LA_4220 or lil:LA_4219 or azc:AZC_0928

2. O-phosphorylhomoserine phosphate-lyase (adding selenocysteine) (rxn31264_c), EC 2.5.1.48
   Selenocysteine + O-Phosphorylhomoserine <-> Selenocystathionine + Phosphate  (cytosol)
   Genes: lic:LIC_10101

3. Hydrogen selenide:NADP+ oxidoreductase (rxn32752_c), EC 1.8.1.-, 1.8.1.9
   Selenite + 3 NADPH + 4 H+ <-> Selenide + 3 H2O + 3 NADP  (cytosol)
   Genes: lil:LA_2494 or bgf:BC1003_5327 or ssan:NX02_08950 or sali:L593_11230 or mjl:Mjls_5689

4. Selenide,Water Dikinase (rxn27531_c), EC 2.7.9.3
   H2O + ATP + Selenide <-> Selenophosphate + Phosphate + AMP + H+  (cytosol)
   Genes: tni:TVNIR_2414

5. methaneselenol:NADP+ oxidoreductase (rxn16213_c), EC 1.8.1.9
   Methylselenic acid + 2 NADPH + 3 H+ <-> Methaneselenol + 2 H2O + 2 NADP  (cytosol)
   Genes: lil:LA_2494 or bgf:BC1003_5327 or ssan:NX02_08950 or sali:L593_11230 or mjl:Mjls_5689

6. Selenomethionine methanethiol-lyase (deaminating) (rxn03263_c), EC 4.4.1.1, 4.4.1.11
   Selenomethionine + H2O <-> Methaneselenol + NH3 + 2-Oxobutyrate  (cytosol)
   Genes: cbi:CLJ_B0032

7. 5-methyltetrahydropteroyltri-L-glutamate:L-selenohomocysteine Se-methyltransferase (rxn16206_c), EC 2.1.1.13, 2.1.1.14
   5-Methyltetrahydropteroyltri-L-glutamate + Selenohomocysteine <-> Tetrahydropteroyltri-L-glutamate + Selenomethionine  (cytosol)
   Genes: lil:LB_108